Glycine, serine and threonine metabolism in an organism or community that the file does not name
Subsystem of Model Exported from COBRA Toolbox (emilpaulitz/PCM), a genome-scale metabolic model of an organism or community that the file does not name. It holds 18 reactions and 32 genes.

1. L-serine ammonia-lyase (R00220), EC 4.3.1.19, 4.3.1.17
   Serine => Ammonia + Pyruvate  (chloroplast)
   Genes: LOC11433265

2. L-serine:pyruvate aminotransferase (R00585), EC 2.6.1.51
   Pyruvate + Serine + H+, proton <=> L-Alanine + Hydroxypyruvate  (chloroplast)
   Genes: Potri.001G253300 or Potri.009G047700
   Note: Evidence and GPR from Uniprot or BRENDA

3. D-glycerate:NAD+ 2-oxidoreductase (R01388), EC 1.1.1.26, 1.1.1.29, 1.1.1.81
   NAD+ + Glycerate <=> NADH + Hydroxypyruvate  (chloroplast)
   Note: Imported from aragem model, gpr from Uniprot

4. D-glycerate:NADP+ 2-oxidoreductase (R01392), EC 1.1.1.79, 1.1.1.81
   NADPH + Hydroxypyruvate => NADP+ + Glycerate  (chloroplast)
   Genes: lcl_NC_053043.1_prot_XP_003597590.1_4519
   Note: Imported from aragem model, gpr from Uniprot

5. ATP:L-aspartate 4-phosphotransferase (R00480), EC 2.7.2.4
   Adenosine 5-triphosphate + Aspartate => Adenosine 5-diphosphate + Aspartyl-4-phosphate  (chloroplast)
   Genes: LOC11410334 or LOC11438559 or lcl_NC_053048.1_prot_XP_003624490.2_2935 or lcl_NC_053048.1_prot_XP_024627012.1_2936 or lcl_NC_053048.1_prot_XP_024627013.1_2937

6. L-Aspartate-4-semialdehyde:NADP+ oxidoreductase (phosphorylating) (R02291), EC 1.2.1.11
   NADP+ + Orthophosphate + Aspartate 4-semialdehyde <=> NADPH + H+, proton + Aspartyl-4-phosphate  (chloroplast)
   Genes: LOC11415757

7. 3-Phospho-D-glycerate:NAD+ 2-oxidoreductase (R01513), EC 1.1.1.95
   NAD+ + 3-Phosphoglycerate <=> NADH + H+, proton + 3-Phosphohydroxypyruvate  (chloroplast)
   Genes: LOC25485421 or lcl_NC_053042.1_prot_XP_013470073.1_5610

8. L-Homoserine:NAD+ oxidoreductase (R01773), EC 1.1.1.3
   NAD+ + Homoserine <=> NADH + H+, proton + Aspartate 4-semialdehyde  (chloroplast)

9. p-cumic alcohol:NAD+ oxidoreductase (R02565), EC 1.2.1.8
   H2O, water + NAD+ + Betaine aldehyde <=> NADH + 2 H+, proton + Betaine  (chloroplast)
   Genes: lcl_NC_053045.1_prot_XP_003608928.1_5127
   Note: Imported from aragem model, gpr from Uniprot

10. aminoacetone:oxygen oxidoreductase(deaminating) (R02529), EC 1.4.3.21, 1.4.3.4
   H2O, water + O2, oxygen + H+, proton + Aminoacetone => Ammonia + Hydrogen peroxide + Methylglyoxal  (chloroplast)
   Genes: lcl_NC_003119.8_prot_YP_001381744.1_74 or lcl_NC_053044.1_prot_XP_039687831.1_1129 or lcl_NC_053045.1_prot_XP_039688976.1_1296 or lcl_NC_053047.1_prot_XP_039691188.1_1729 or lcl_NC_053048.1_prot_XP_039683191.1_5159
   Note: Evidence and GPR from Uniprot or BRENDA

11. 3-Phosphoserine:2-oxoglutarate aminotransferase (R04173), EC 2.6.1.52
   alpha-Ketoglutarate, 2-Oxoglutarate + O-Phosphoserine <=> Glutamate + 3-Phosphohydroxypyruvate  (chloroplast)
   Genes: LOC11443166 or lcl_NC_053049.1_prot_XP_003629163.1_3143

12. D-phosphoglycerate 2,3-phosphomutase (R01518), EC 5.4.2.11, 5.4.2.12
   2-Phosphoglycerate <=> 3-Phosphoglycerate  (chloroplast)
   Genes: LOC25489422 or lcl_NC_053044.1_prot_XP_013460855.1_3040

13. L-serine hydro-lyase [adding 1-C-(indol-3-yl)glycerol 3-phosphate; L-tryptophan and glyceraldehyde-3-phosphate-forming] (R02722), EC 4.2.1.20
   Serine + Indoleglycerol phosphate => H2O, water + L-Tryptophan + 2 H+, proton + Glyceraldehyde 3-phosphate  (chloroplast)
   Genes: (At3g54640 and (lcl_NC_053044.1_prot_XP_003599947.1_1639 or lcl_NC_053044.1_prot_XP_003600046.1_1691)) or (At3g54640 and (lcl_NC_053044.1_prot_XP_003599947.1_1639 or lcl_NC_053044.1_prot_XP_003600046.1_1691))

14. O-phospho-L-homoserine phosphate-lyase (adding water;L-threonine-forming) (R01466), EC 4.2.3.1
   H2O, water + O-Phosphohomoserine => Orthophosphate + L-Threonine  (chloroplast)
   Genes: LOC11423271 or LOC25494197 or lcl_NC_053043.1_prot_XP_003597553.1_4493 or lcl_NC_053045.1_prot_XP_013458437.1_6228

15. L-threonine ammonia-lyase (2-oxobutanoate-forming) (R00996), EC 4.3.1.19
   L-Threonine => Ammonia + 2-Oxobutanoate  (chloroplast)
   Genes: LOC11433265

16. L-threonine acetaldehyde-lyase (glycine-forming) (R00751), EC 4.1.2.48, 4.1.2.5
   L-Threonine <=> Glycine + Acetaldehyde  (chloroplast)
   Genes: Potri.013G046400 or Potri.019G018500
   Note: Evidence and GPR from Uniprot or BRENDA

17. p-cumic alcohol:NADP+ oxidoreductase (R02566), EC 1.2.1.8
   H2O, water + NADP+ + Betaine aldehyde => NADPH + 2 H+, proton + Betaine  (chloroplast)
   Genes: lcl_NC_053045.1_prot_XP_003608928.1_5127
   Note: Imported from aragem model, gpr from Uniprot

18. H-Ser kinase (HSerK_h), EC 2.7.1.39
   Adenosine 5-triphosphate + Homoserine => Adenosine 5-diphosphate + H+, proton + O-Phosphohomoserine  (chloroplast)
   Genes: LOC11434404
   KEGG R01771